One subsystem of PlantCoreMetabolism v2.0.0 (sshameer/Sorghum), a genome-scale metabolic model of an organism or community that the file does not name: 5 reactions.

- GLC-1-P ⇌ GLC-6-P in the plastid. PHOSPHOGLUCMUT-RXN:|Phosphoglucomutase| (EC 5.4.2.2), no gene assigned.
- GLC-1-P ⇌ GLC-6-P in the cytoplasm. PHOSPHOGLUCMUT-RXN:|Phosphoglucomutase| (EC 5.4.2.2), no gene assigned.
- 0.65 GTP + H+ + GLC-1-P + 0.35 aGTP → 0.35 aPPI + GDP-D-GLUCOSE + 0.65 PPi in the cytoplasm. 2.7.7.34-RXN:Glucose-1-phosphate guanylyltransferase, no gene assigned.
- beta-D-Glucose + 0.35 aATP + 0.65 ATP → 0.5 ADP + 0.85 H+ + 0.5 aADP + GLC-6-P in the cytoplasm. GLUCOKIN-RXN:Glucokinase (EC 2.7.1.2), no gene assigned.
- 0.1 aATP + 0.9 ATP + beta-D-Glucose → GLC-6-P + 0.2 aADP + 0.8 ADP + 0.9 H+ in the plastid. GLUCOKIN-RXN:Glucokinase (EC 2.7.1.2), no gene assigned.

Subsystem: GDP-glucosebiosynthesis